Recon205_20150128 (opencobra/cobratoolbox): Xenobiotics metabolism
Organism: Homo sapiens
25 reactions and 28 genes.

reaction | equation | compartment | EC | gene rule | PMID
RN0020C: RN0020 | O2 + H+ + NADPH + Benzpyrene → H2O + NADP+ + Benzo[a]pyrene-2,3-oxide | cytosol | 1.14.14.1 | - | - Closed in the default model.
RN0021C: RN0021 | H2O + Benzo[a]pyrene-2,3-oxide → Benzo[a]pyrene-2,3-diol | cytosol | 3.3.2.9 | EPHX2 | - Closed in the default model.
RN0020R: RN0020 | O2 + H+ + NADPH + Benzpyrene → H2O + NADP+ + Benzo[a]pyrene-2,3-oxide | endoplasmic reticulum | 1.14.14.1 | (CYP1A1) or (CYP1A2) or (CYP2E1) or (CYP3A4) or (CYP2C8) or (CYP2D6) or (CYP2A6) or (CYP19A1) or (CYP2C9) or (CYP4B1) or (CYP2B6) or (CYP3A5) or (CYP2A7) or (CYP3A7) or (CYP2F1) or (CYP2C18) or (CYP2J2) or (CYP4F8) or (CYP1B1) or (CYP2A13) or (CYP4Z1) or (CYP4X1) or (CYP2S1) or (CYP3A43) or (CYP4F11) or (CYP4F12) | - Closed in the default model.
RN0021R: RN0021 | H2O + Benzo[a]pyrene-2,3-oxide → 2 H+ + Benzo[a]pyrene-2,3-diol | endoplasmic reticulum | 3.3.2.9 | EPHX1 | - Closed in the default model.
RN0021X: RN0021 | H2O + Benzo[a]pyrene-2,3-oxide → 2 H+ + Benzo[a]pyrene-2,3-diol | peroxisome | 3.3.2.9 | EPHX2 | - Closed in the default model.
RN0022C: RN0022 | H2O + Benzo[a]pyrene-4,5-oxide → Benzo[a]pyrene-4,5-diol | cytosol | 3.3.2.9 | EPHX2 | - Closed in the default model.
RN0022R: RN0022 | H2O + Benzo[a]pyrene-4,5-oxide → 2 H+ + Benzo[a]pyrene-4,5-diol | endoplasmic reticulum | 3.3.2.9 | EPHX1 | - Closed in the default model.
RN0022X: RN0022 | H2O + Benzo[a]pyrene-4,5-oxide → 2 H+ + Benzo[a]pyrene-4,5-diol | peroxisome | 3.3.2.9 | EPHX2 | - Closed in the default model.
RN0023C: RN0023 | H2O + Benzo[a]pyrene-9,10-oxide → Benzo[a]pyrene-9,10-diol | cytosol | 3.3.2.9 | EPHX2 | - Closed in the default model.
RN0023R: RN0023 | H2O + Benzo[a]pyrene-9,10-oxide → 2 H+ + Benzo[a]pyrene-9,10-diol | endoplasmic reticulum | 3.3.2.9 | EPHX1 | - Closed in the default model.
RN0023X: RN0023 | H2O + Benzo[a]pyrene-9,10-oxide → 2 H+ + Benzo[a]pyrene-9,10-diol | peroxisome | 3.3.2.9 | EPHX2 | - Closed in the default model.
RN0027C: RN0027 | O2 + 3 H+ + NADPH + 7,12-Dimethylbenz[a]anthracene → H2O + NADP+ + 7,12-Dimethylbenz[a]anthracene-3,4-oxide | cytosol | 1.14.14.1 | - | - Closed in the default model.
RN0028C: RN0028 | H2O + 7,12-Dimethylbenz[a]anthracene-3,4-oxide → 7,12-Dimethylbenz[a]anthracene-3,4-diol | cytosol | 3.3.2.9 | EPHX2 | - Closed in the default model.
RN0029C: RN0029 | O2 + NADPH + 7,12-Dimethylbenz[a]anthracene-3,4-diol → H2O + H+ + NADP+ + 7,12-Dimethylbenz[a]anthracene-3,4-diol-1,2-epoxide | cytosol | 1.14.14.1 | - | - Closed in the default model.
RN0027R: RN0027 | O2 + 3 H+ + NADPH + 7,12-Dimethylbenz[a]anthracene → H2O + NADP+ + 7,12-Dimethylbenz[a]anthracene-3,4-oxide | endoplasmic reticulum | 1.14.14.1 | (CYP1A1) or (CYP1A2) or (CYP2E1) or (CYP3A4) or (CYP2C8) or (CYP2D6) or (CYP2A6) or (CYP19A1) or (CYP2C9) or (CYP4B1) or (CYP2B6) or (CYP3A5) or (CYP2A7) or (CYP3A7) or (CYP2F1) or (CYP2C18) or (CYP2J2) or (CYP4F8) or (CYP1B1) or (CYP2A13) or (CYP4Z1) or (CYP4X1) or (CYP2S1) or (CYP3A43) or (CYP4F11) or (CYP4F12) | - Closed in the default model.
RN0028R: RN0028 | H2O + 7,12-Dimethylbenz[a]anthracene-3,4-oxide → 7,12-Dimethylbenz[a]anthracene-3,4-diol | endoplasmic reticulum | 3.3.2.9 | EPHX1 | - Closed in the default model.
RN0029R: RN0029 | O2 + NADPH + 7,12-Dimethylbenz[a]anthracene-3,4-diol → H2O + H+ + NADP+ + 7,12-Dimethylbenz[a]anthracene-3,4-diol-1,2-epoxide | endoplasmic reticulum | 1.14.14.1 | (CYP1A1) or (CYP1A2) or (CYP2E1) or (CYP3A4) or (CYP2C8) or (CYP2D6) or (CYP2A6) or (CYP19A1) or (CYP2C9) or (CYP4B1) or (CYP2B6) or (CYP3A5) or (CYP2A7) or (CYP3A7) or (CYP2F1) or (CYP2C18) or (CYP2J2) or (CYP4F8) or (CYP1B1) or (CYP2A13) or (CYP4Z1) or (CYP4X1) or (CYP2S1) or (CYP3A43) or (CYP4F11) or (CYP4F12) | - Closed in the default model.
RN0028X: RN0028 | H2O + 7,12-Dimethylbenz[a]anthracene-3,4-oxide → 7,12-Dimethylbenz[a]anthracene-3,4-diol | peroxisome | 3.3.2.9 | EPHX2 | - Closed in the default model.
RN0030C: RN0030 | O2 + 3 H+ + NADPH + Dibenzo[a,l]pyrene → H2O + NADP+ + Dibenzo[a,l]pyrene-11,12-epoxide | cytosol | 1.14.14.1 | - | - Closed in the default model.
RN0031C: RN0031 | H2O + Dibenzo[a,l]pyrene-11,12-epoxide → Dibenzo[a,l]pyrene-11,12-diol | cytosol | 3.3.2.9 | EPHX2 | - Closed in the default model.
RN0032C: RN0032 | O2 + NADPH + Dibenzo[a,l]pyrene-11,12-diol → H2O + H+ + NADP+ + Dibenzo[a,l]pyrene-11,12-diol-13,14-epoxide | cytosol | 1.14.14.1 | - | - Closed in the default model.
RN0030R: RN0030 | O2 + 3 H+ + NADPH + Dibenzo[a,l]pyrene → H2O + NADP+ + Dibenzo[a,l]pyrene-11,12-epoxide | endoplasmic reticulum | 1.14.14.1 | (CYP1A1) or (CYP1A2) or (CYP2E1) or (CYP3A4) or (CYP2C8) or (CYP2D6) or (CYP2A6) or (CYP19A1) or (CYP2C9) or (CYP4B1) or (CYP2B6) or (CYP3A5) or (CYP2A7) or (CYP3A7) or (CYP2F1) or (CYP2C18) or (CYP2J2) or (CYP4F8) or (CYP1B1) or (CYP2A13) or (CYP4Z1) or (CYP4X1) or (CYP2S1) or (CYP3A43) or (CYP4F11) or (CYP4F12) | - Closed in the default model.
RN0031R: RN0031 | H2O + Dibenzo[a,l]pyrene-11,12-epoxide → Dibenzo[a,l]pyrene-11,12-diol | endoplasmic reticulum | 3.3.2.9 | EPHX1 | - Closed in the default model.
RN0032R: RN0032 | O2 + NADPH + Dibenzo[a,l]pyrene-11,12-diol → H2O + H+ + NADP+ + Dibenzo[a,l]pyrene-11,12-diol-13,14-epoxide | endoplasmic reticulum | 1.14.14.1 | (CYP1A1) or (CYP1A2) or (CYP2E1) or (CYP3A4) or (CYP2C8) or (CYP2D6) or (CYP2A6) or (CYP19A1) or (CYP2C9) or (CYP4B1) or (CYP2B6) or (CYP3A5) or (CYP2A7) or (CYP3A7) or (CYP2F1) or (CYP2C18) or (CYP2J2) or (CYP4F8) or (CYP1B1) or (CYP2A13) or (CYP4Z1) or (CYP4X1) or (CYP2S1) or (CYP3A43) or (CYP4F11) or (CYP4F12) | - Closed in the default model.
RN0031X: RN0031 | H2O + Dibenzo[a,l]pyrene-11,12-epoxide → Dibenzo[a,l]pyrene-11,12-diol | peroxisome | 3.3.2.9 | EPHX2 | - Closed in the default model.

Genes: CYP1A1, CYP1A2, CYP2E1, CYP3A4, CYP2C8, CYP2D6, CYP2A6, CYP19A1, CYP2C9, CYP4B1, CYP2B6, CYP3A5, CYP2A7, CYP3A7, CYP2F1, CYP2C18, CYP2J2, CYP4F8, CYP1B1, CYP2A13, CYP4Z1, CYP4X1, CYP2S1, CYP3A43, CYP4F11, CYP4F12, EPHX2, EPHX1